One subsystem of 1249615.4 (emmamglass/PATHGENN), a genome-scale metabolic model of Mycobacterium tuberculosis K: 3 reactions and 1 gene.
The model file names no subsystems; reactions are grouped by the subsystem or pathway that their identifiers have in BiGG, VMH, KEGG or MetaCyc, so a group may be only a fragment of its pathway.
Gene identifiers with a prefix, such as amv:ACMV_18910, appear to be sequence matches in KEGG and can belong to other species.

- NADPH + H+ + Geranylgeranyl diphosphate <-> Dihydrogeranylgeranyl diphosphate + NADP in the cytosol. RXN-7658 (EC 1.3.1.-), encoded by amv:ACMV_18910.
- NADPH + H+ + Dihydrogeranylgeranyl diphosphate <-> NADP + Tetrahydrogeranylgeranyl diphosphate in the cytosol. RXN-7659 (EC 1.3.1.-), encoded by amv:ACMV_18910.
- Tetrahydrogeranylgeranyl diphosphate + NADPH + H+ <-> Phytyl diphosphate + NADP in the cytosol. RXN-7660 (EC 1.3.1.-), encoded by amv:ACMV_18910.

Subsystem: phytyl diphosphate biosynthesis